Cardiolipin Biosynthesis CL(11:0/13:0/a-17:0/21:0) (PW259926)

Organism: Mus musculus
Category: Metabolic
Propagated by homology from PW185426

Description
Cardiolipin (CL) is an important component of the inner mitochondrial membrane where it constitutes about 20% of the total lipid composition. It is essential for the optimal function of numerous enzymes that are involved in mitochondrial energy metabolism (Wikipedia). Cardiolipin biosynthesis occurs mainly in the mitochondria, but there also exists an alternative synthesis route for CDP-diacylglycerol that takes place in the endoplasmic reticulum. This second route may supplement this pathway. All membrane-localized enzymes are coloured dark green in the image. First, dihydroxyacetone phosphate (or glycerone phosphate) from glycolysis is used by the cytosolic enzyme glycerol-3-phosphate dehydrogenase [NAD(+)] to synthesize sn-glycerol 3-phosphate. Second, the mitochondrial outer membrane enzyme glycerol-3-phosphate acyltransferase esterifies an acyl-group to the sn-1 position of sn-glycerol 3-phosphate to form 1-acyl-sn-glycerol 3-phosphate (lysophosphatidic acid or LPA). Third, the enzyme 1-acyl-sn-glycerol-3-phosphate acyltransferase converts LPA into phosphatidic acid (PA or 1,2-diacyl-sn-glycerol 3-phosphate) by esterifying an acyl-group to the sn-2 position of the glycerol backbone. PA is then transferred to the inner mitochondrial membrane to continue cardiolipin synthesis. Fourth, magnesium-dependent phosphatidate cytidylyltransferase catalyzes the conversion of PA into CDP-diacylglycerol. Fifth, CDP-diacylglycerol--glycerol-3-phosphate 3-phosphatidyltransferase synthesizes phosphatidylglycerophosphate (PGP). Sixth, phosphatidylglycerophosphatase and protein-tyrosine phosphatase dephosphorylates PGP to form phosphatidylglycerol (PG). Last, cardiolipin synthase catalyzes the synthesis of cardiolipin by transferring a phosphatidyl group from a second CDP-diacylglycerol to PG. It requires a divalent metal cation cofactor.

Reactions among these elements
1. Dihydroxyacetone phosphate + NADH => Glycerol 3-phosphate + NAD; catalyst: Glycerol-3-phosphate dehydrogenase [NAD(+)], cytoplasmic (Gpd1)

Proteins
Glycerol-3-phosphate dehydrogenase [NAD(+)], cytoplasmic (Gpd1, P13707); Glycerol-3-phosphate dehydrogenase [NAD(+)], cytoplasmic (Gpd1, Q5DTS5); 1-Acyl-sn-glycerol-3-phosphate acyltransferase epsilon (Agpat5, Q9D1E8); 1-acyl-sn-glycerol-3-phosphate acyltransferase epsilon (Agpat5, Q8CGN6); Phosphatidate cytidylyltransferase 2 (Cds2, Q99L43); Phosphatidate cytidylyltransferase 2 (Cds2, Q6NSU1); CDP-diacylglycerol--glycerol-3-phosphate 3-phosphatidyltransferase, mitochondrial (Pgs1, Q8BHF7); CDP-diacylglycerol--glycerol-3-phosphate 3-phosphatidyltransferase, mitochondrial (Pgs1, Q8R4R7); Phosphatidylglycerophosphatase and protein-tyrosine phosphatase 1 (Ptpmt1, Q66GT5); Phosphatidylglycerophosphatase and protein-tyrosine phosphatase 1 (Ptpmt1, Q9D622); Glycerol-3-phosphate acyltransferase

Genes in the diagram
Gpam

Metabolites
Coenzyme A; Cytidine monophosphate; Cytidine triphosphate; Dihydroxyacetone phosphate; Glycerol 3-phosphate; Hydrogen Ion; NAD; NADH; PG(16:0/16:0); Phosphate; Pyrophosphate; Tridecanoyl-CoA; Undecanoyl-CoA; Water